Folate biosynthesis in an organism or community that the file does not name
Subsystem of model_acido_gf2 (baliga-lab/3H11_R12_SynCom), a genome-scale metabolic model of an organism or community that the file does not name. It holds 20 reactions and 17 genes.
The model file names no subsystems; reactions are grouped by the subsystem or pathway that their identifiers have in BiGG, VMH, KEGG or MetaCyc, so a group may be only a fragment of its pathway.

reaction | equation | compartment | EC | gene rule | PMID
5,6,7,8-tetrahydrobiopterin:NAD+ oxidoreductase | NADH + H+ + Dihydrobiopterin <-> NAD + Tetrahydrobiopterin | cytosol | 1.5.1.34, 1.6.99.7 | GW101-3H11_contig_1_2843 | -
5,6,7,8-tetrahydrobiopterin:NADP+ oxidoreductase | NADPH + H+ + Dihydrobiopterin <-> NADP + Tetrahydrobiopterin | cytosol | 1.5.1.34 | GW101-3H11_contig_1_2843 | -
chorismate:L-glutamine aminotransferase | L-Glutamine + Chorismate <-> L-Glutamate + ADC | cytosol | 2.6.1.85 | GW101-3H11_contig_1_4530 and GW101-3H11_contig_1_3984 | -
7,8-dihydropteroate:L-glutamate ligase (ADP-forming) | ATP + L-Glutamate + Dihydropteroate -> ADP + Phosphate + H+ + Dihydrofolate | cytosol | 6.3.2.12, 6.3.2.17 | GW101-3H11_contig_1_2188 and GW101-3H11_contig_1_2188 | -
Tetrahydrofolate:L-glutamate gamma-ligase (ADP-forming) | ATP + L-Glutamate + Tetrahydrofolate -> ADP + Phosphate + H+ + THF-L-glutamate | cytosol | 6.3.2.17 | GW101-3H11_contig_1_2188 | -
4-amino-4-deoxychorismate pyruvate-lyase | ADC -> Pyruvate + H+ + ABEE | cytosol | 4.1.3.38 | GW101-3H11_contig_1_3984 | -
2-amino-4-hydroxy-6-hydroxymethyl-7,8-dihydropteridine-diphosphate:4-aminobenzoate 2-amino-4-hydroxydihydropteridine-6-methenyltransferase | ABEE + 2-Amino-4-hydroxy-6-hydroxymethyl-7-8-dihydropteridinediphosphate -> PPi + H+ + Dihydropteroate | cytosol | 2.5.1.15 | GW101-3H11_contig_1_3100 or GW101-3H11_contig_1_1449 | -
2-amino-4-hydroxy-6-hydroxymethyl-7,8-dihydropteridine:4-aminobenzoate 2-amino-4-hydroxydihydropteridine-6-methenyltransferase | ABEE + 6-hydroxymethyl dihydropterin <-> H2O + Dihydropteroate | cytosol | 2.5.1.15 | GW101-3H11_contig_1_3100 or GW101-3H11_contig_1_1449 | -
GTP 8,9-hydrolase | H2O + GTP -> Formamidopyrimidine nucleoside triphosphate | cytosol | 3.5.4.16 | GW101-3H11_contig_1_1153 | -
formamidopyrimidine nucleoside triphosphate amidohydrolase | H2O + Formamidopyrimidine nucleoside triphosphate <-> Formate + H+ + 2,5-Diaminopyrimidine nucleoside triphosphate | cytosol | 3.5.4.16 | GW101-3H11_contig_1_1153 | -
2,5-Diaminopyrimidine nucleoside triphosphate mutase | 2,5-Diaminopyrimidine nucleoside triphosphate <-> 2,5-Diamino-6-(5'-triphosphoryl-3',4'-trihydroxy-2'-oxopentyl)- amino-4-oxopyrimidine | cytosol | 3.5.4.16 | GW101-3H11_contig_1_1153 | -
2-Amino-4-hydroxy-6-(erythro-1,2,3-trihydroxypropyl) dihydropteridine triphosphate hydrolase | 2,5-Diamino-6-(5'-triphosphoryl-3',4'-trihydroxy-2'-oxopentyl)- amino-4-oxopyrimidine -> H2O + 7,8-Dihydroneopterin 3'-triphosphate | cytosol | 3.5.4.16 | GW101-3H11_contig_1_1153 or GW101-3H11_contig_1_1089 | -
Dihydroneopterin triphosphate pyrophosphatase | H2O + 7,8-Dihydroneopterin 3'-triphosphate -> PPi + 2 H+ + Dihydroneopterin phosphate | cytosol | 3.6.1.-, 3.6.1.67 | GW101-3H11_contig_1_1143 | -
2-Amino-4-hydroxy-6-(erythro-1,2,3-trihydroxypropyl) dihydropteridine triphosphate phosphohydrolase (alkaline optimum) | 3 H2O + 7,8-Dihydroneopterin 3'-triphosphate -> 3 Phosphate + 3 H+ + Dihydroneopterin | cytosol | 3.1.3.1 | GW101-3H11_contig_1_1803 or GW101-3H11_contig_1_2742 | -
2-amino-4-hydroxy-6-(D-erythro-1,2,3-trihydroxypropyl)-7,8-dihydropteridine glycolaldehyde-lyase | Dihydroneopterin <-> Glycolaldehyde + 6-hydroxymethyl dihydropterin | cytosol | 4.1.2.25 | GW101-3H11_contig_1_735 or GW101-3H11_contig_1_2055 | -
ATP:2-amino-4-hydroxy-6-hydroxymethyl-7,8-dihydropteridine 6'-pyrophosphotransferase | ATP + 6-hydroxymethyl dihydropterin -> AMP + H+ + 2-Amino-4-hydroxy-6-hydroxymethyl-7-8-dihydropteridinediphosphate | cytosol | 2.7.6.3 | GW101-3H11_contig_1_1449 | -
7,8-dihydroneopterin 3'-triphosphate acetaldehyde-lyase (6-carboxy-5,6,7,8-tetrahydropterin and triphosphate-forming) | H2O + 7,8-Dihydroneopterin 3'-triphosphate <-> H+ + Acetaldehyde + Triphosphate + 2-amino-4-oxo-3,4,5,6,7,8-hexahydropteridine-6-carboxylate | cytosol | 4.1.2.50 | GW101-3H11_contig_1_3974 | -
6-carboxy-5,6,7,8-tetrahydropterin ammonia-lyase | H+ + 2-amino-4-oxo-3,4,5,6,7,8-hexahydropteridine-6-carboxylate -> NH3 + 2-amino-4-oxo-4,7-dihydro-3H-pyrrolo[2,3-d]pyrimidine-5-carboxylate | cytosol | 4.3.99.3 | GW101-3H11_contig_1_3973 | -
7-carboxy-7-carbaguanine:ammonia ligase (ADP-forming) | ATP + NH3 + 2-amino-4-oxo-4,7-dihydro-3H-pyrrolo[2,3-d]pyrimidine-5-carboxylate -> H2O + ADP + Phosphate + H+ + 7-Cyano-7-deazaguanine | cytosol | 6.3.4.20 | GW101-3H11_contig_1_212 | -
7-aminomethyl-7-carbaguanine:NADP+ oxidoreductase | 2 NADP + Base Q <-> 2 NADPH + 3 H+ + 7-Cyano-7-deazaguanine | cytosol | 1.7.1.13 | GW101-3H11_contig_1_3758 | -

Genes: GW101-3H11_contig_1_3100, GW101-3H11_contig_1_1449, GW101-3H11_contig_1_735, GW101-3H11_contig_1_2055, GW101-3H11_contig_1_1143, GW101-3H11_contig_1_1153, GW101-3H11_contig_1_1089, GW101-3H11_contig_1_1803, GW101-3H11_contig_1_2742, GW101-3H11_contig_1_2843, GW101-3H11_contig_1_3984, GW101-3H11_contig_1_4530, GW101-3H11_contig_1_2188, GW101-3H11_contig_1_3758, GW101-3H11_contig_1_212, GW101-3H11_contig_1_3973, GW101-3H11_contig_1_3974